Transport in an organism or community that the file does not name (part 1 of 2)
Subsystem of lane122s000529_megahit (franciscozorrilla/soil_auxo), a genome-scale metabolic model of an organism or community that the file does not name. It holds 147 reactions and 166 genes.
The model file names no subsystems; reactions are grouped by the subsystem or pathway that their identifiers have in BiGG, VMH, KEGG or MetaCyc, so a group may be only a fragment of its pathway.

reaction | equation | compartment | EC | gene rule | PMID
2  hydroxymethyl phenol transport inout via proton symport | 2 Hydroxymethyl phenol [extracellular space] + H+ [extracellular space] ⇌ 2 Hydroxymethyl phenol [cytosol] + H+ [cytosol] | several | - | - | -
2 Phosphoglycolate transport inout via proton symport | 2-Phosphoglycolate [extracellular space] + H+ [extracellular space] ⇌ 2-Phosphoglycolate [cytosol] + H+ [cytosol] | several | - | - | -
3  AMP transport inout via proton symport | 3 AMP [extracellular space] + H+ [extracellular space] → 3 AMP [cytosol] + H+ [cytosol] | several | - | - | -
3  CMP transport in via proton symport | 3 CMP [extracellular space] + H+ [extracellular space] → 3 CMP [cytosol] + H+ [cytosol] | several | - | - | -
3GMP transport via diffusion (extracellular to cytoplasm) | Guanosine 3 phosphate [extracellular space] ⇌ Guanosine 3 phosphate [cytosol] | several | - | - | -
3  UMP transport in via proton symport | 3 UMP [extracellular space] + H+ [extracellular space] → 3 UMP [cytosol] + H+ [cytosol] | several | - | - | -
Trans-4-Hydroxy-L-proline transport (transport mechanism unknown - evidence from biolog data) | Trans 4 Hydroxy L proline [extracellular space] ⇌ Trans 4 Hydroxy L proline [cytosol] | several | - | - | -
5-Dehydro-D-gluconate transport (transport mechanism unknown - evidence from biolog data) | 5-Dehydro-D-gluconate [extracellular space] ⇌ 5-Dehydro-D-gluconate [cytosol] | several | - | - | -
N-Acetyl-D-glucosamine transport via PEP:Pyr PTS | N-Acetyl-D-glucosamine [extracellular space] + Phosphoenolpyruvate [cytosol] → N-Acetyl-D-glucosamine 6-phosphate [cytosol] + Pyruvate [cytosol] | several | - | k141_444_flag_0_multi_9_9801_len_6933_7 and k141_485_flag_1_multi_11_6718_len_18119_17 | -
Adenosine transport in via proton symport | Adenosine [extracellular space] + H+ [extracellular space] → Adenosine [cytosol] + H+ [cytosol] | several | - | k141_228_flag_1_multi_8_0000_len_2570_2 | -
L-alanine transport via ABC system | L-Alanine [extracellular space] + ATP [cytosol] + H2O [cytosol] → ADP [cytosol] + L-Alanine [cytosol] + H+ [cytosol] + Phosphate [cytosol] | several | - | k141_208_flag_1_multi_13_0000_len_20569_13 and k141_208_flag_1_multi_13_0000_len_20569_4 and k141_208_flag_1_multi_13_0000_len_20569_5 and k141_208_flag_1_multi_13_0000_len_20569_6 and k141_208_flag_1_multi_13_0000_len_20569_7 | -
Arbutin transport via PEPPyr PTS | Arbutin [extracellular space] + Phosphoenolpyruvate [cytosol] → Arbutin 6-phosphate [cytosol] + Pyruvate [cytosol] | several | - | k141_444_flag_0_multi_9_9801_len_6933_7 and k141_485_flag_1_multi_11_6718_len_18119_17 | -
L-arabinose transport via ABC system | L-Arabinose [extracellular space] + ATP [cytosol] + H2O [cytosol] → ADP [cytosol] + L-Arabinose [cytosol] + H+ [cytosol] + Phosphate [cytosol] | several | 3.6.3.17 | k141_274_flag_1_multi_10_0000_len_16769_4 and k141_663_flag_1_multi_9_0000_len_10839_11 | -
L-arabinose transport via proton symport | L-Arabinose [extracellular space] + H+ [extracellular space] → L-Arabinose [cytosol] + H+ [cytosol] | several | - | k141_518_flag_1_multi_9_9787_len_6486_6 | -
Arsenite transport via diffusion (extracellular to cytoplasm) | Arsenite [cytosol] ⇌ Arsenite [extracellular space] | several | - | - | -
Beta Alanine transport in via proton symport | Beta-Alanine [extracellular space] + H+ [extracellular space] → Beta-Alanine [cytosol] + H+ [cytosol] | several | - | k141_575_flag_1_multi_9_0000_len_6194_2 | -
Butanesulfonate transport via ABC system | ATP [cytosol] + Butanesulfonate [extracellular space] + H2O [cytosol] → ADP [cytosol] + Butanesulfonate [cytosol] + H+ [cytosol] + Phosphate [cytosol] | several | - | k141_34_flag_1_multi_9_0000_len_16001_18 and k141_34_flag_1_multi_9_0000_len_16001_19 and k141_34_flag_1_multi_9_0000_len_16001_20 | -
Cadmium transport out via ABC system | ATP [cytosol] + Cadmium [cytosol] + H2O [cytosol] → ADP [cytosol] + Cadmium [extracellular space] + H+ [cytosol] + Phosphate [cytosol] | several | 3.6.3.3, 3.6.3.46 | k141_114_flag_1_multi_11_0000_len_30938_19 or k141_182_flag_1_multi_14_0000_len_6169_1 | -
Cadminum transport out via antiport | Cadmium [cytosol] + H+ [extracellular space] + Potassium [extracellular space] → Cadmium [extracellular space] + H+ [cytosol] + Potassium [cytosol] | several | - | k141_192_flag_1_multi_10_0000_len_43424_34 | -
Potassium transport via uniport (facilitated diffusion) | Potassium [extracellular space] ⇌ Potassium [cytosol] | several | - | k141_561_flag_1_multi_11_0000_len_44678_21 | -
Cellobiose transport via ATP transporter | ATP [cytosol] + Cellobiose [extracellular space] + H2O [cytosol] → ADP [cytosol] + Cellobiose [cytosol] + H+ [cytosol] + Phosphate [cytosol] | several | - | k141_386_flag_1_multi_12_0000_len_12010_12 | -
Choline sulfate transport in via ABC system | ATP [cytosol] + Choline sulfate [extracellular space] + H2O [cytosol] → ADP [cytosol] + Choline sulfate [cytosol] + H+ [cytosol] + Phosphate [cytosol] | several | - | k141_584_flag_1_multi_9_6879_len_11008_3 and k141_584_flag_1_multi_9_6879_len_11008_4 and k141_584_flag_1_multi_9_6879_len_11008_5 and k141_584_flag_1_multi_9_6879_len_11008_6 | -
Cobalt transport via ABC system | ATP [cytosol] + Co2+ [extracellular space] + H2O [cytosol] → ADP [cytosol] + Co2+ [cytosol] + H+ [cytosol] + Phosphate [cytosol] | several | - | k141_338_flag_1_multi_10_0000_len_25090_20 or (k141_338_flag_1_multi_10_0000_len_25090_18 and k141_338_flag_1_multi_10_0000_len_25090_19 and k141_338_flag_1_multi_10_0000_len_25090_20) | -
L-carnitine transport via ABC system | ATP [cytosol] + L-Carnitine [extracellular space] + H2O [cytosol] → ADP [cytosol] + L-Carnitine [cytosol] + H+ [cytosol] + Phosphate [cytosol] | several | - | k141_584_flag_1_multi_9_6879_len_11008_3 and k141_584_flag_1_multi_9_6879_len_11008_4 and k141_584_flag_1_multi_9_6879_len_11008_5 and k141_584_flag_1_multi_9_6879_len_11008_6 | -
Chromate transport out via proton antiport | Chromate [cytosol] + H+ [extracellular space] → Chromate [extracellular space] + H+ [cytosol] | several | - | k141_626_flag_1_multi_9_0000_len_1408_1 or k141_626_flag_1_multi_9_0000_len_1408_2 | -
Cytosine transport in via proton symport | Cytosine [extracellular space] + H+ [extracellular space] → Cytosine [cytosol] + H+ [cytosol] | several | - | k141_228_flag_1_multi_8_0000_len_2570_2 or k141_232_flag_1_multi_10_0000_len_7586_7 | -
Cytidine transport in via proton symport | Cytidine [extracellular space] + H+ [extracellular space] → Cytidine [cytosol] + H+ [cytosol] | several | - | k141_107_flag_1_multi_13_0000_len_36356_14 or k141_127_flag_0_multi_9_0000_len_3117_3 | -
Copper export via ATPase | ATP [cytosol] + Copper [cytosol] + H2O [cytosol] → ADP [cytosol] + Copper [extracellular space] + H+ [cytosol] + Phosphate [cytosol] | several | 3.6.3.4 | k141_37_flag_1_multi_9_0000_len_11982_4 or k141_458_flag_0_multi_15_9964_len_49806_51 | -
D-alanine transport via proton symport | D-Alanine [extracellular space] + H+ [extracellular space] → D-Alanine [cytosol] + H+ [cytosol] | several | - | k141_131_flag_1_multi_10_0000_len_15360_1 or k141_135_flag_1_multi_8_0000_len_19959_10 or k141_338_flag_1_multi_10_0000_len_25090_22 or k141_544_flag_1_multi_10_0000_len_19232_17 | -
Dextrin transport in via proton symport | Dextrin [extracellular space] + H+ [extracellular space] → Dextrin [cytosol] + H+ [cytosol] | several | - | - | -
Diacetyl diffusion | Diacetyl [cytosol] ⇌ Diacetyl [extracellular space] | several | - | - | -
Dipeptide transport via ABC system  ala asp | Ala L asp L [extracellular space] + ATP [cytosol] + H2O [cytosol] → ADP [cytosol] + Ala L asp L [cytosol] + H+ [cytosol] + Phosphate [cytosol] | several | - | k141_57_flag_1_multi_12_0000_len_38398_4 and k141_78_flag_1_multi_8_0000_len_9143_2 and k141_78_flag_1_multi_8_0000_len_9143_3 and k141_78_flag_1_multi_8_0000_len_9143_4 | -
Dipeptide transport via ABC system  gly glu | ATP [cytosol] + Gly glu L [extracellular space] + H2O [cytosol] → ADP [cytosol] + Gly glu L [cytosol] + H+ [cytosol] + Phosphate [cytosol] | several | - | k141_57_flag_1_multi_12_0000_len_38398_4 and k141_78_flag_1_multi_8_0000_len_9143_2 and k141_78_flag_1_multi_8_0000_len_9143_3 and k141_78_flag_1_multi_8_0000_len_9143_4 | -
Dipeptide transport via ABC system  met ala | ATP [cytosol] + H2O [cytosol] + Met L ala L C8H16N2O3S [extracellular space] → ADP [cytosol] + H+ [cytosol] + Met L ala L C8H16N2O3S [cytosol] + Phosphate [cytosol] | several | - | k141_57_flag_1_multi_12_0000_len_38398_4 and k141_78_flag_1_multi_8_0000_len_9143_2 and k141_78_flag_1_multi_8_0000_len_9143_3 and k141_78_flag_1_multi_8_0000_len_9143_4 | -
Dipeptide transport via ABC system  gly asp | ATP [cytosol] + Gly asp L [extracellular space] + H2O [cytosol] → ADP [cytosol] + Gly asp L [cytosol] + H+ [cytosol] + Phosphate [cytosol] | several | - | k141_57_flag_1_multi_12_0000_len_38398_4 and k141_78_flag_1_multi_8_0000_len_9143_2 and k141_78_flag_1_multi_8_0000_len_9143_3 and k141_78_flag_1_multi_8_0000_len_9143_4 | -
Dipeptide transport via ABC system  gly pro L | ATP [cytosol] + Gly pro L C7H12N2O3 [extracellular space] + H2O [cytosol] → ADP [cytosol] + Gly pro L C7H12N2O3 [cytosol] + H+ [cytosol] + Phosphate [cytosol] | several | - | k141_57_flag_1_multi_12_0000_len_38398_4 and k141_78_flag_1_multi_8_0000_len_9143_2 and k141_78_flag_1_multi_8_0000_len_9143_3 and k141_78_flag_1_multi_8_0000_len_9143_4 | -
Dipeptide transport via ABC system  cgly | ATP [cytosol] + Cys Gly [extracellular space] + H2O [cytosol] → ADP [cytosol] + Cys Gly [cytosol] + H+ [cytosol] + Phosphate [cytosol] | several | - | k141_57_flag_1_multi_12_0000_len_38398_4 and k141_78_flag_1_multi_8_0000_len_9143_2 and k141_78_flag_1_multi_8_0000_len_9143_3 and k141_78_flag_1_multi_8_0000_len_9143_4 | -
Dipeptide transport via ABC system  ala glu | Ala L glu L [extracellular space] + ATP [cytosol] + H2O [cytosol] → ADP [cytosol] + Ala L glu L [cytosol] + H+ [cytosol] + Phosphate [cytosol] | several | - | k141_57_flag_1_multi_12_0000_len_38398_4 and k141_78_flag_1_multi_8_0000_len_9143_2 and k141_78_flag_1_multi_8_0000_len_9143_3 and k141_78_flag_1_multi_8_0000_len_9143_4 | -
Dipeptide transport via ABC system  gly asn | ATP [cytosol] + Gly asn L [extracellular space] + H2O [cytosol] → ADP [cytosol] + Gly asn L [cytosol] + H+ [cytosol] + Phosphate [cytosol] | several | - | k141_57_flag_1_multi_12_0000_len_38398_4 and k141_78_flag_1_multi_8_0000_len_9143_2 and k141_78_flag_1_multi_8_0000_len_9143_3 and k141_78_flag_1_multi_8_0000_len_9143_4 | -
5-Deoxy-D-ribose transport by diffusion | 5'-deoxyribose [cytosol] → 5'-deoxyribose [extracellular space] | several | - | - | -
D-serine transport via proton symport | H+ [extracellular space] + D-Serine [extracellular space] → H+ [cytosol] + D-Serine [cytosol] | several | - | k141_131_flag_1_multi_10_0000_len_15360_1 or k141_544_flag_1_multi_10_0000_len_19232_17 | -
1-deoxy-d-xyluose transport | 1-deoxy-D-xylulose [extracellular space] ⇌ 1-deoxy-D-xylulose [periplasm] | several | - | - | -
Ethanolamine transport inout via proton symport | Ethanolamine [extracellular space] + H+ [extracellular space] → Ethanolamine [cytosol] + H+ [cytosol] | several | - | k141_165_flag_1_multi_11_0000_len_36849_24 | -
Ethanesulfonate transport via ABC system | ATP [cytosol] + Ethanesulfonate [extracellular space] + H2O [cytosol] → ADP [cytosol] + Ethanesulfonate [cytosol] + H+ [cytosol] + Phosphate [cytosol] | several | - | k141_34_flag_1_multi_9_0000_len_16001_18 and k141_34_flag_1_multi_9_0000_len_16001_19 and k141_34_flag_1_multi_9_0000_len_16001_20 | -
Iron (II) transport via ABC system | ATP [cytosol] + Fe2+ [extracellular space] + H2O [cytosol] → ADP [cytosol] + Fe2+ [cytosol] + H+ [cytosol] + Phosphate [cytosol] | several | - | k141_527_flag_1_multi_12_0000_len_31985_17 | -
Iron (III) transport via ABC system | ATP [cytosol] + Iron (Fe3+) [extracellular space] + H2O [cytosol] → ADP [cytosol] + Iron (Fe3+) [cytosol] + H+ [cytosol] + Phosphate [cytosol] | several | 3.6.3.30 | k141_378_flag_1_multi_6_0000_len_2732_1 | -
Ferric iron uptake, plasma membrane | Iron (Fe3+) [extracellular space] ⇌ Iron (Fe3+) [cytosol] | several | - | k141_148_flag_0_multi_9_9970_len_36604_10 and k141_148_flag_0_multi_9_9970_len_36604_11 and k141_148_flag_0_multi_9_9970_len_36604_12 | -
Iron  III  dicitrate transport via ABC system | ATP [cytosol] + 2 Citrate [extracellular space] + Iron (Fe3+) [extracellular space] + H2O [cytosol] → ADP [cytosol] + 2 Citrate [cytosol] + Iron (Fe3+) [cytosol] + H+ [cytosol] + Phosphate [cytosol] | several | - | k141_378_flag_1_multi_6_0000_len_2732_1 or (k141_326_flag_0_multi_11_9975_len_53581_34 and k141_326_flag_0_multi_11_9975_len_53581_35 and k141_326_flag_0_multi_11_9975_len_53581_36) | -
D-fructose transport via PEP:Pyr PTS | D-Fructose [extracellular space] + Phosphoenolpyruvate [cytosol] → D-Fructose 1-phosphate [cytosol] + Pyruvate [cytosol] | several | - | k141_417_flag_0_multi_7_9892_len_7921_2 or (k141_274_flag_1_multi_10_0000_len_16769_13 and k141_444_flag_0_multi_9_9801_len_6933_7 and k141_485_flag_1_multi_11_6718_len_18119_17) or (k141_417_flag_0_multi_7_9892_len_7921_2 and k141_444_flag_0_multi_9_9801_len_6933_7 and k141_485_flag_1_multi_11_6718_len_18119_17) | -
Fumarate reversible transport via symport | Fumarate [extracellular space] + H+ [extracellular space] → Fumarate [cytosol] + H+ [cytosol] | several | - | k141_704_flag_1_multi_11_0000_len_32821_22 | -
D-galactonate transport via proton symport, reversible | D-Galactonate [extracellular space] + H+ [extracellular space] → D-Galactonate [cytosol] + H+ [cytosol] | several | - | k141_271_flag_1_multi_8_0000_len_9437_1 | -
Galactarate transport in via proton symport | D Galactarate [extracellular space] + H+ [extracellular space] → D Galactarate [cytosol] + H+ [cytosol] | several | - | k141_410_flag_0_multi_12_9927_len_19759_7 | -
Galactitol transport via PEP:Pyr PTS | Galactitol [extracellular space] + Phosphoenolpyruvate [cytosol] → Galactitol 1-phosphate [cytosol] + Pyruvate [cytosol] | several | - | - | -
D-Galacturonate transport (transport mechanism unknown - evidence from biolog data) | D-Galacturonate [extracellular space] ⇌ D-Galacturonate [cytosol] | several | - | - | -
D-galacturonate transport via proton symport, reversible | D-Galacturonate [extracellular space] + H+ [extracellular space] → D-Galacturonate [cytosol] + H+ [cytosol] | several | - | k141_271_flag_1_multi_8_0000_len_9437_1 or k141_553_flag_1_multi_8_0000_len_4182_2 | -
D galactose transport in via proton symport | D-Galactose [extracellular space] + H+ [extracellular space] → D-Galactose [cytosol] + H+ [cytosol] | several | - | k141_518_flag_1_multi_9_9787_len_6486_6 | -
D-glucosamine transport via PEP:Pyr PTS | D-Glucosamine [extracellular space] + Phosphoenolpyruvate [cytosol] → D-Glucosamine 6-phosphate [cytosol] + Pyruvate [cytosol] | several | - | k141_444_flag_0_multi_9_9801_len_6933_7 and k141_485_flag_1_multi_11_6718_len_18119_17 and k141_83_flag_1_multi_11_0000_len_42315_11 | -
D gluconate transport via proton symport | D Gluconate [extracellular space] + H+ [extracellular space] → D Gluconate [cytosol] + H+ [cytosol] | several | - | k141_92_flag_0_multi_11_3981_len_12162_5 | -
D-gluconate transport via proton symport, reversible | D-Gluconate [extracellular space] + H+ [extracellular space] → D-Gluconate [cytosol] + H+ [cytosol] | several | - | k141_350_flag_1_multi_9_0000_len_4238_3 | -
D-glucuronate transport via proton symport, reversible | D-Glucuronate [extracellular space] + H+ [extracellular space] → D-Glucuronate [cytosol] + H+ [cytosol] | several | - | k141_271_flag_1_multi_8_0000_len_9437_1 or k141_553_flag_1_multi_8_0000_len_4182_2 | -
D-glucose transport via PEP:Pyr PTS | D-Glucose [extracellular space] + Phosphoenolpyruvate [cytosol] → D-Glucose 6-phosphate [cytosol] + Pyruvate [cytosol] | several | - | k141_251_flag_0_multi_12_9897_len_14115_10 and k141_444_flag_0_multi_9_9801_len_6933_7 and k141_485_flag_1_multi_11_6718_len_18119_17 | -
L-glutamine transport via ABC system | ATP [cytosol] + L-Glutamine [extracellular space] + H2O [cytosol] → ADP [cytosol] + L-Glutamine [cytosol] + H+ [cytosol] + Phosphate [cytosol] | several | 3.6.3.21 | (k141_35_flag_1_multi_9_0000_len_14501_5 and k141_35_flag_1_multi_9_0000_len_14501_6 and k141_35_flag_1_multi_9_0000_len_14501_7) or (k141_211_flag_0_multi_9_9796_len_5870_2 and k141_211_flag_0_multi_9_9796_len_5870_3 and k141_211_flag_0_multi_9_9796_len_5870_4 and k141_211_flag_0_multi_9_9796_len_5870_5) | -
L glutamate transport via proton symport  reversible | L-Glutamate [extracellular space] + H+ [extracellular space] → L-Glutamate [cytosol] + H+ [cytosol] | several | - | k141_288_flag_0_multi_9_9963_len_29653_26 or k141_512_flag_1_multi_9_0000_len_14021_10 | -
Na+/glutamate symport | L-Glutamate [extracellular space] + Sodium [extracellular space] → L-Glutamate [cytosol] + Sodium [cytosol] | several | - | k141_288_flag_0_multi_9_9963_len_29653_26 or k141_684_flag_1_multi_9_9965_len_31170_5 | -
Glycerol 3 phosphate transport in via proton symport | Glycerol 3-phosphate [extracellular space] + H+ [extracellular space] → Glycerol 3-phosphate [cytosol] + H+ [cytosol] | several | - | k141_439_flag_1_multi_10_0000_len_7815_4 | -
Glycine betaine transport via ABC system | ATP [cytosol] + Glycine betaine [extracellular space] + H2O [cytosol] → ADP [cytosol] + Glycine betaine [cytosol] + H+ [cytosol] + Phosphate [cytosol] | several | - | k141_358_flag_1_multi_10_0000_len_2264_2 or (k141_436_flag_1_multi_11_0000_len_37963_15 and k141_436_flag_1_multi_11_0000_len_37963_16) or (k141_584_flag_1_multi_9_6879_len_11008_3 and k141_584_flag_1_multi_9_6879_len_11008_4 and k141_584_flag_1_multi_9_6879_len_11008_5 and k141_584_flag_1_multi_9_6879_len_11008_6) | -
Sn-Glycerol 3-phosphate transport via ABC system | ATP [cytosol] + Glycerol 3-phosphate [extracellular space] + H2O [cytosol] → ADP [cytosol] + Glycerol 3-phosphate [cytosol] + H+ [cytosol] + Phosphate [cytosol] | several | 3.6.3.20 | k141_663_flag_1_multi_9_0000_len_10839_10 and k141_663_flag_1_multi_9_0000_len_10839_11 | -
H2s transport (diffusion) | Hydrogen sulfide [cytosol] ⇌ Hydrogen sulfide [extracellular space] | several | - | none (spontaneous) | -
Bicarbonate transport via ABC | ATP [cytosol] + H2O [cytosol] + Bicarbonate [extracellular space] → ADP [cytosol] + H+ [cytosol] + Bicarbonate [cytosol] + Phosphate [cytosol] | several | - | k141_206_flag_0_multi_12_0000_len_2847_2 | -
Hexanesulfonate transport via ABC system | ATP [cytosol] + H2O [cytosol] + Hexanesulfonate [extracellular space] → ADP [cytosol] + H+ [cytosol] + Hexanesulfonate [cytosol] + Phosphate [cytosol] | several | - | k141_34_flag_1_multi_9_0000_len_16001_18 and k141_34_flag_1_multi_9_0000_len_16001_19 and k141_34_flag_1_multi_9_0000_len_16001_20 | -
Mercury transport | Mercury charged 2 [extracellular space] ⇌ Mercury charged 2 [cytosol] | several | - | k141_37_flag_1_multi_9_0000_len_11982_5 | -
L histidine reversible transport via proton symport | H+ [extracellular space] + L-Histidine [extracellular space] → H+ [cytosol] + L-Histidine [cytosol] | several | - | k141_135_flag_1_multi_8_0000_len_19959_5 | -
Ydroxyphenylacetate transport in via proton symporter | 4-Hydroxyphenylacetate [extracellular space] + H+ [extracellular space] → 4-Hydroxyphenylacetate [cytosol] + H+ [cytosol] | several | - | k141_176_flag_0_multi_9_9795_len_5422_2 | -
Hydroquinone transport inout via proton symport | H+ [extracellular space] + Hydroquinone [extracellular space] ⇌ H+ [cytosol] + Hydroquinone [cytosol] | several | - | - | -
L-isoleucine transport via ABC system | ATP [cytosol] + H2O [cytosol] + L-Isoleucine [extracellular space] → ADP [cytosol] + H+ [cytosol] + L-Isoleucine [cytosol] + Phosphate [cytosol] | several | - | k141_208_flag_1_multi_13_0000_len_20569_13 and k141_208_flag_1_multi_13_0000_len_20569_4 and k141_208_flag_1_multi_13_0000_len_20569_5 and k141_208_flag_1_multi_13_0000_len_20569_6 and k141_208_flag_1_multi_13_0000_len_20569_7 | -
L isoleucine reversible transport via proton symport | H+ [extracellular space] + L-Isoleucine [extracellular space] → H+ [cytosol] + L-Isoleucine [cytosol] | several | - | k141_172_flag_1_multi_7_0000_len_7251_1 or k141_220_flag_1_multi_11_0000_len_4406_1 or k141_415_flag_1_multi_10_0000_len_8366_4 or k141_437_flag_1_multi_12_0000_len_21658_4 | -
Inositol transport in via ABC transport | ATP [cytosol] + H2O [cytosol] + Myo-Inositol [extracellular space] → ADP [cytosol] + H+ [cytosol] + Myo-Inositol [cytosol] + Phosphate [cytosol] | several | - | k141_544_flag_1_multi_10_0000_len_19232_11 | -
Inositol transport in via proton symport | H+ [extracellular space] + Myo-Inositol [extracellular space] → H+ [cytosol] + Myo-Inositol [cytosol] | several | - | k141_636_flag_1_multi_11_0000_len_36447_24 | -